bin.107 (ParkinsonLab/Chicken_microbiome): glycolysis II (from fructose 6-phosphate)
Organism: an organism or community that the file does not name
9 reactions and 5 genes.
The model file names no subsystems; reactions are grouped by the subsystem or pathway that their identifiers have in BiGG, VMH, KEGG or MetaCyc, so a group may be only a fragment of its pathway.

reaction | equation | compartment | EC | gene rule | PMID
2-phospho-D-glycerate hydro-lyase (phosphoenolpyruvate-forming) | 2-Phospho-D-glycerate <-> H2O + Phosphoenolpyruvate | cytosol | 4.2.1.11 | k141_931403_1941_3215 | -
D-fructose-1,6-bisphosphate D-glyceraldehyde-3-phosphate-lyase (glycerone-phosphate-forming) | D-fructose-1,6-bisphosphate <-> Glyceraldehyde3-phosphate + Glycerone-phosphate | cytosol | 4.1.2.13, 4.1.2.7 | k141_188815_2430_3353 | -
Sedoheptulose 1,7-bisphosphate D-glyceraldehyde-3-phosphate-lyase | Sedoheptulose 1,7-bisphosphate <-> Glycerone-phosphate + D-Erythrose4-phosphate | cytosol | 4.1.2.13, 4.1.2.7 | k141_188815_2430_3353 | -
D-Fructose 1-phosphate D-glyceraldehyde-3-phosphate-lyase | D-fructose-1-phosphate <-> Glycerone-phosphate + D-Glyceraldehyde | cytosol | 4.1.2.13, 4.1.2.7 | k141_188815_2430_3353 | -
beta-D-fructose-1,6-bisphosphate D-glyceraldehyde-3-phosphate-lyase (glycerone-phosphate-forming) | 1,6-di-O-phosphonato-beta-D-fructofuranose <-> Glyceraldehyde3-phosphate + Glycerone-phosphate | cytosol | 4.1.2.13, 4.1.2.7 | k141_188815_2430_3353 | -
D-Glyceraldehyde-3-phosphate:NAD+ oxidoreductase(phosphorylating) | Phosphate + NAD + Glyceraldehyde3-phosphate <-> H+ + NADH + 1,3-Bisphospho-D-glycerate | cytosol | 1.2.1.12 | k141_466302_1133_132 | -
ATP:3-phospho-D-glycerate 1-phosphotransferase | ATP + 3-Phosphoglycerate <-> ADP + 1,3-Bisphospho-D-glycerate | cytosol | 2.7.2.3 | k141_595357_2204_3373 | -
2-Phospho-D-glycerate 2,3-phosphomutase | 2-Phospho-D-glycerate <-> 3-Phosphoglycerate | cytosol | 5.4.2.12 | k141_436296_1600_119 | -
3-Phospho-D-erythronate hydro-lyase | 3-Phospho-D-erythronate <-> H2O + Phosphoenol-4-deoxy-3-tetrulosonate | cytosol | 4.2.1.11 | k141_931403_1941_3215 | -

Genes: k141_931403_1941_3215, k141_466302_1133_132, k141_188815_2430_3353, k141_595357_2204_3373, k141_436296_1600_119